A KEGG organism pathway
Organism: Lachnospiraceae bacterium JLR.KK008 (Prokaryotes > Bacteria > Clostridia > unclassified Lachnospiraceae)
Genes are placed on KEGG's reference pathway by orthology. The organism may not use every step.
Only part of this genome's gene assignments is listed here.

[Reactions]
- L-Aspartate => L-Asparagine. ATP + L-Aspartate + Ammonia <=> AMP + Diphosphate + L-Asparagine (R00483, EC 6.3.1.1). Catalysed by aspartate--ammonia ligase: asnA (V1224_11630).
- Glycine <=> L-Serine. 5,10-Methylenetetrahydrofolate + Glycine + H2O <=> Tetrahydrofolate + L-Serine (R00945, EC 2.1.2.1). Catalysed by glycine hydroxymethyltransferase: glyA (V1224_04650).

The pathway described above: Cyanoamino acid metabolism - Lachnospiraceae bacterium JLR.KK008
KEGG pathway lbp00460
Class: Metabolism > Metabolism of other amino acids
